One subsystem of AGORA2 Acinetobacter baumannii OIFC065, a genome-scale metabolic model of Acinetobacter baumannii OIFC065, version 2.01: 18 reactions and 6 genes.

1. Hydrolysis of L-alanyl-L-aspartate, EC 3.4.11.23
   L-alanyl-L-aspartate + Water <-> L-alanine + L-aspartate  (cytosol)
   Genes: (ACIN5065_RS17765 or ACIN5065_RS13780) or ACIN5065_RS07530 or (ACIN5065_RS13935 or ACIN5065_RS17105) or ACIN5065_RS13230

2. Hydrolysis of L-alanyl-L-glutamine, EC 3.4.11.23
   L-alanyl-L-glutamine + Water <-> L-alanine + L-glutamine  (cytosol)
   Genes: (ACIN5065_RS13780 or ACIN5065_RS17765) or ACIN5065_RS07530 or (ACIN5065_RS13935 or ACIN5065_RS17105) or ACIN5065_RS13230

3. Hydrolysis of L-alanyl-L-glutamate, EC 3.4.11.23
   L-alanyl-L-glutamate + Water <-> L-alanine + L-glutamate  (cytosol)
   Genes: (ACIN5065_RS13780 or ACIN5065_RS17765) or ACIN5065_RS07530 or (ACIN5065_RS17105 or ACIN5065_RS13935) or ACIN5065_RS13230

4. Hydrolysis of L-alanylglycine, EC 3.4.11.23
   L-alanylglycine + Water <-> L-alanine + Glycine  (cytosol)
   Genes: (ACIN5065_RS17765 or ACIN5065_RS13780) or ACIN5065_RS07530 or (ACIN5065_RS13935 or ACIN5065_RS17105) or ACIN5065_RS13230

5. Hydrolysis of L-alanyl-L-histidine, EC 3.4.11.23
   L-alanyl-L-histidine + Water <-> L-alanine + L-histidine  (cytosol)
   Genes: (ACIN5065_RS17765 or ACIN5065_RS13780) or ACIN5065_RS07530 or (ACIN5065_RS13935 or ACIN5065_RS17105) or ACIN5065_RS13230

6. Hydrolysis of L-alanyl-L-leucine, EC 3.4.11.23
   L-alanyl-L-leucine + Water <-> L-alanine + L-leucine  (cytosol)
   Genes: (ACIN5065_RS13780 or ACIN5065_RS17765) or ACIN5065_RS07530 or (ACIN5065_RS13935 or ACIN5065_RS17105) or ACIN5065_RS13230

7. Hydrolysis of L-alanyl-L-threonine, EC 3.4.11.23
   L-alanyl-L-threonine + Water <-> L-alanine + L-threonine  (cytosol)
   Genes: (ACIN5065_RS13780 or ACIN5065_RS17765) or ACIN5065_RS07530 or (ACIN5065_RS13935 or ACIN5065_RS17105) or ACIN5065_RS13230

8. Hydrolysis of L-methionyl-L-alanine, EC 3.4.11.23
   Water + L-methionyl-L-alanine <-> L-alanine + L-methionine  (cytosol)
   Genes: (ACIN5065_RS13780 or ACIN5065_RS17765) or ACIN5065_RS07530 or (ACIN5065_RS17105 or ACIN5065_RS13935) or ACIN5065_RS13230

9. Hydrolysis of Glycyl-L-methionine, EC 3.4.11.23
   Glycyl-L-methionine + Water <-> Glycine + L-methionine  (cytosol)
   Genes: (ACIN5065_RS17765 or ACIN5065_RS13780) or ACIN5065_RS07530 or (ACIN5065_RS17105 or ACIN5065_RS13935) or ACIN5065_RS13230

10. Hydrolysis of Glycyl-L-asparagine, EC 3.4.11.23
   Glycyl-L-asparagine + Water <-> L-asparagine + Glycine  (cytosol)
   Genes: (ACIN5065_RS13780 or ACIN5065_RS17765) or ACIN5065_RS07530 or (ACIN5065_RS17105 or ACIN5065_RS13935) or ACIN5065_RS13230

11. Hydrolysis of Glycyl-L-aspartate, EC 3.4.11.23
   Glycyl-L-aspartate + Water <-> L-aspartate + Glycine  (cytosol)
   Genes: (ACIN5065_RS13780 or ACIN5065_RS17765) or ACIN5065_RS07530 or (ACIN5065_RS17105 or ACIN5065_RS13935) or ACIN5065_RS13230

12. Hydrolysis of Glycyl-L-glutamine, EC 3.4.11.23
   Glycyl-L-glutamine + Water <-> L-glutamine + Glycine  (cytosol)
   Genes: (ACIN5065_RS17765 or ACIN5065_RS13780) or ACIN5065_RS07530 or (ACIN5065_RS17105 or ACIN5065_RS13935) or ACIN5065_RS13230

13. Hydrolysis of Glycyl-L-glutamate, EC 3.4.11.23
   Glycyl-L-glutamate + Water <-> L-glutamate + Glycine  (cytosol)
   Genes: (ACIN5065_RS13780 or ACIN5065_RS17765) or ACIN5065_RS07530 or (ACIN5065_RS13935 or ACIN5065_RS17105) or ACIN5065_RS13230

14. Hydrolysis of Glycylleucine, EC 3.4.11.2
   Glycylleucine + Water <-> Glycine + L-leucine  (cytosol)
   Genes: (ACIN5065_RS17765 or ACIN5065_RS13780) or ACIN5065_RS07530 or (ACIN5065_RS13935 or ACIN5065_RS17105) or ACIN5065_RS13230

15. Hydrolysis of Glycylphenylalanine, EC 3.4.11.2
   Glycylphenylalanine + Water <-> Glycine + L-phenylalanine  (cytosol)
   Genes: (ACIN5065_RS13780 or ACIN5065_RS17765) or ACIN5065_RS07530 or (ACIN5065_RS13935 or ACIN5065_RS17105) or ACIN5065_RS13230

16. Hydrolysis of Prolylglycine, EC 3.4.13.18
   Glycylproline + Water <-> Glycine + L-proline  (cytosol)
   Genes: (ACIN5065_RS13780 or ACIN5065_RS17765) or ACIN5065_RS07530 or (ACIN5065_RS13935 or ACIN5065_RS17105) or ACIN5065_RS13230

17. Hydrolysis of Glycyl-L-tyrosine, EC 3.4.11.23
   Glycyl-L-tyrosine + Water <-> Glycine + L-tyrosine  (cytosol)
   Genes: (ACIN5065_RS13780 or ACIN5065_RS17765) or ACIN5065_RS07530 or (ACIN5065_RS13935 or ACIN5065_RS17105) or ACIN5065_RS13230

18. Gly-Cys aminopeptidase
   Gly-Cys + Water -> L-cysteine + Glycine  (cytosol)
   Genes: (ACIN5065_RS17765 or ACIN5065_RS13780) or ACIN5065_RS07530 or (ACIN5065_RS17105 or ACIN5065_RS13935) or ACIN5065_RS13230

Subsystem: Peptide metabolism